AGORA2 Escherichia coli KTE71: Ubiquinone and other terpenoid-quinone biosynthesis
Organism: Escherichia coli KTE71
27 reactions and 17 genes.

1. oxidoreductase (2OMMBOX), EC 1.14.13.-
   2-Octaprenyl-3-methyl-6-methoxy-1,4-benzoquinone + NADPH + O2 => H2O + NADP+ + 2-Octaprenyl-3-methyl-5-hydroxy-6-methoxy-1,4-benzoquinone  (cytosol)
   Genes: 1182678.3.1028_16.peg

2. 3-demethylubiquinone-9 3-o-methyltransferase (DMQMT2), EC 2.1.1.64
   S-Adenosyl-L-methionine + 2-Octaprenyl-3-methyl-5-hydroxy-6-methoxy-1,4-benzoquinone <=> S-Adenosyl-L-homocysteine + Ubiquinone-8  (cytosol)
   Genes: 1182678.3.3057_11.peg or 1182678.3.3057_11.peg

3. S-adenosylmethione,2-demthylmenaquinone methyltransferase (menaquinone 7) (AMMQT72)
   S-Adenosyl-L-homocysteine + Menaquinol 7 + NADP+ => 2-Demethylmenaquinone 7 + S-Adenosyl-L-methionine + NADPH  (cytosol)

4. 1,4-dihydroxy-2-naphthoate polyprenyltransferase (DHNAOT7), EC 2.5.1.74
   2-Demethylmenaquinone 7 + CO2 + NADH + Diphosphate => 1,4-Dihydroxy-2-naphthoate + all-trans-Heptaprenyl diphosphate + NAD+  (cytosol)

5. 1,4-dihydroxy-2-naphthoate octaprenyltransferase (DHNAOT)
   1,4-Dihydroxy-2-naphthoate + all-trans-Octaprenyl diphosphate => 2-Demethylmenaquinone 8 + CO2 + H+ + Diphosphate  (cytosol)
   Genes: 1182678.3.4957.peg

6. S-adenosylmethione:2-demthylmenaquinone methyltransferase (menaquinone 8) (AMMQT8r)
   2-Demethylmenaquinone 8 + S-Adenosyl-L-methionine <=> S-Adenosyl-L-homocysteine + H+ + Menaquinone 8  (cytosol)
   Genes: 1182678.3.4856.peg

7. 1,4-dihydroxy-2-naphthoate octaprenyltransferase (DHNAOT4), EC 2.5.1.74
   1,4-Dihydroxy-2-naphthoate + H+ + all-trans-Octaprenyl diphosphate => 2-Demethylmenaquinol 8 + CO2 + Diphosphate  (cytosol)

8. S-adenosylmethione:2-demthylmenaquinole methyltransferase (menaquinone 8) (AMMQLT8), EC 2.1.1.163
   2-Demethylmenaquinol 8 + S-Adenosyl-L-methionine => S-Adenosyl-L-homocysteine + H+ + Menaquinol 8  (cytosol)

9. 3-Dimethylubiquinonol 3-methyltransferase (DMQMT), EC 2.1.1.64
   2-Octaprenyl-3-methyl-5-hydroxy-6-methoxy-1,4-benzoquinol + S-Adenosyl-L-methionine => S-Adenosyl-L-homocysteine + H+ + Ubiquinol-8  (cytosol)

10. 2-octaprenyl-6-hydroxyphenol methylase (OHPHM), EC 2.1.1.222, 2.1.1.64
   2-Octaprenyl-6-hydroxyphenol + S-Adenosyl-L-methionine => 2-Octaprenyl-6-methoxyphenol + S-Adenosyl-L-homocysteine + H+  (cytosol)
   Genes: 1182678.3.3057_11.peg or 1182678.3.3057_11.peg

11. 2-octaprenyl-6-methoxyphenol hydroxylase (2OMPHH), EC 1.14.13.-
   2-Octaprenyl-6-methoxyphenol + O2 => 2-Octaprenyl-6-methoxy-1,4-benzoquinone + H2O  (cytosol)
   Genes: 1182678.3.3886.peg

12. 2-octaprenyl-6-methoxyphenol hydroxylase (anaerobic) (OMPHHX3), EC 1.14.13.-
   2-Octaprenyl-6-methoxyphenol + 2 ATP + 3 H2O + NAD+ => 2-Octaprenyl-6-methoxy-1,4-benzoquinol + 2 ADP + 3 H+ + NADH + 2 phosphate  (cytosol)

13. 2-Octaprenyl-6-methoxy-benzoquinol methylase (OMBZLM), EC 2.1.1.201
   2-Octaprenyl-6-methoxy-1,4-benzoquinol + S-Adenosyl-L-methionine => 2-Octaprenyl-3-methyl-6-methoxy- 1,4-benzoquinol + S-Adenosyl-L-homocysteine + H+  (cytosol)

14. 2-Octaprenyl-3-methyl-6-methoxy-1,4-benzoquinol hydroxylase (anaerobic) (OMMBLHX3), EC 1.14.13.-
   2-Octaprenyl-3-methyl-6-methoxy- 1,4-benzoquinol + 2 ATP + 3 H2O + NAD+ => 2-Octaprenyl-3-methyl-5-hydroxy-6-methoxy-1,4-benzoquinol + 2 ADP + 3 H+ + NADH + 2 phosphate  (cytosol)

15. Chorismate pyruvate lyase (CHRPL), EC 4.1.3.40
   chorismate => 4-hydroxybenzoate + Pyruvate  (cytosol)
   Genes: 1182678.3.5068_1.peg

16. Hydroxybenzoate octaprenyltransferase (HBZOPT), EC 2.5.1.39
   4-hydroxybenzoate + all-trans-Octaprenyl diphosphate => 3-Octaprenyl-4-hydroxybenzoate + Diphosphate  (cytosol)
   Genes: 1182678.3.5069_4.peg

17. Octaprenyl-hydroxybenzoate decarboxylase (OPHBDC), EC 4.1.1.-
   3-Octaprenyl-4-hydroxybenzoate + H+ => 2-Octaprenylphenol + CO2  (cytosol)
   Genes: 1182678.3.4864_6.peg

18. 2-Octaprenylphenol hydroxylase (anaerobic) (OPHHX3)
   2-Octaprenylphenol + 2 ATP + 3 H2O + NAD+ => 2-Octaprenyl-6-hydroxyphenol + 2 ADP + 3 H+ + NADH + 2 phosphate  (cytosol)

19. 2 succinyl 6 hydroxy 2 4 cyclohexadiene 1 carboxylate synthase (2S6HCC), EC 4.2.99.20, 2.2.1.9
   2-Oxoglutarate + H+ + Isochorismate <=> 2-Succinyl-6-hydroxy-2,4-cyclohexadiene-1-carboxylate + CO2 + Pyruvate  (cytosol)

20. O-succinylbenzoate-CoA synthase (SUCBZS), EC 4.2.1.-
   2-Succinyl-6-hydroxy-2,4-cyclohexadiene-1-carboxylate => H2O + o-Succinylbenzoate  (cytosol)
   Genes: 1182678.3.3091.peg

21. o-succinylbenzoate-CoA ligase (SUCBZL), EC 6.2.1.26
   ATP + CoA + o-Succinylbenzoate => AMP + Diphosphate + O-Succinylbenzoyl-CoA  (cytosol)
   Genes: 1182678.3.3090.peg

22. 1,4-dihydroxy-2-naphthoyl-CoA synthase (DHNAS)
   H+ + O-Succinylbenzoyl-CoA => 1,4-Dihydroxy-2-naphthoyl-CoA + H2O  (cytosol)
   Genes: A1UE_RS08835

23. 1,4-dihydroxy-2-naphthoyl-CoA hydrolase (NCOAH)
   1,4-Dihydroxy-2-naphthoyl-CoA + H2O => CoA + 1,4-Dihydroxy-2-naphthoate + H+  (cytosol)
   Genes: 1182678.3.2399.peg

24. naphthoate synthase (NPHS), EC 4.1.3.36
   O-Succinylbenzoyl-CoA => CoA + 1,4-Dihydroxy-2-naphthoate  (cytosol)
   Genes: 1182678.3.3092.peg

25. isochorismate synthase (ICHORS), EC 5.4.99.6
   chorismate <=> Isochorismate  (cytosol)
   Genes: 1182678.3.952.peg or 1182678.3.3095.peg

26. 2-succinyl-5-enolpyruvyl-6-hydroxy-3-cyclohexene-1-carboxylic-acid synthase (SEPHCHS), EC 2.2.1.9
   2-Oxoglutarate + H+ + Isochorismate => 2-Succinyl-5-enolpyruvyl-6-hydroxy-3-cyclohexene-1-carboxylate + CO2  (cytosol)
   Genes: 1182678.3.3094.peg

27. 2-succinyl-6-hydroxy-2,4-cyclohexadiene-1-carboxylate synthase (SHCHCS3), EC 4.2.99.20
   2-Succinyl-5-enolpyruvyl-6-hydroxy-3-cyclohexene-1-carboxylate => 2-Succinyl-6-hydroxy-2,4-cyclohexadiene-1-carboxylate + Pyruvate  (cytosol)
   Genes: 1182678.3.3093.peg

Genes: 1182678.3.1028_16.peg, 1182678.3.3886.peg, 1182678.3.4856.peg, 1182678.3.5068_1.peg, 1182678.3.4957.peg, A1UE_RS08835, 1182678.3.3057_11.peg, 1182678.3.5069_4.peg, 1182678.3.952.peg, 1182678.3.3095.peg, 1182678.3.2399.peg, 1182678.3.3092.peg, 1182678.3.4864_6.peg, 1182678.3.3094.peg, 1182678.3.3093.peg, 1182678.3.3090.peg, 1182678.3.3091.peg